Glyoxylate and dicarboxylate metabolism in Clostridium butyricum 60E 3
Subsystem of AGORA2 Clostridium butyricum 60E 3, a genome-scale metabolic model of Clostridium butyricum 60E 3, version 2.01. It holds 14 reactions and 12 genes.

reaction | equation | compartment | EC | gene rule | PMID
DMFAH: N,N-Dimethylformamide amidohydrolase | DMF|N,N-Dimethylmethanamide|N,N-Dimethylformamide + H2O ⇌ Dimethylamine + Formate | cytosol | - | HMPREF1084_RS13665 | -
FDH: Formate Dehydrogenase | Formate + NAD+ → CO2 + NADH | cytosol | 1.2.1.2 | HMPREF1084_RS13565 | -
GCALDL: Glycoaldehyde:CO2 ligase | CO2 + glycolaldehyde → H+ + 3-hydroxypyruvate | cytosol | 4.1.1.40 | HMPREF1084_RS10070 | -
HPYRI: hydroxypyruvate isomerase | 3-hydroxypyruvate ⇌ 2-Hydroxy-3-oxopropanoate | cytosol | 5.3.1.22 | WP_002582715.1 | -
TRSAR: tartronate semialdehyde reductase irreversible | 2-Hydroxy-3-oxopropanoate + H+ + NADH → D-glycerate + NAD+ | cytosol | - | HMPREF1084_RS09365 or HMPREF1084_RS09365 | -
GLYCK2: Glycerate Kinase | ATP + D-glycerate → D-Glycerate 2-phosphate + ADP + H+ | cytosol | 2.7.1.165, 2.7.1.31 | HMPREF1084_RS06960 | -
TRSARry: tartronate semialdehyde reductase, NADP | 2-Hydroxy-3-oxopropanoate + H+ + NADPH ⇌ D-glycerate + NADP+ | cytosol | 1.1.1.60 | HMPREF1084_RS09365 or HMPREF1084_RS09365 | -
PGLYCP: Phosphoglycolate Phosphatase | 2-phosphonatoglycolate(3-) + H2O → glycolate + phosphate | cytosol | 3.1.3.18 | WP_002579698.1 or HMPREF1084_RS03315 | -
GLYCTO1: Glycolate oxidase | glycolate + O2 → glyoxylate + Hydrogen peroxide | cytosol | 1.1.3.15 | HMPREF1084_RS06550 and unknown gene | -
GLXO1: Glyoxylate Oxidase | glyoxylate + H2O + NAD+ → 2 H+ + NADH + oxalate(2-) | cytosol | - | HMPREF1084_RS07850 | -
GLYCTO2: Glycolate oxidase | glycolate + Ubiquinone-8 → glyoxylate + Ubiquinol-8 | cytosol | 1.1.3.15 | HMPREF1084_RS06550 and unknown genes | -
GLYCTO3: Glycolate oxidase | glycolate + Menaquinone 8 → glyoxylate + Menaquinol 8 | cytosol | 1.1.3.15 | unknown genes and HMPREF1084_RS06550 | -
GLYCTO4: Glycolate oxidase | 2-Demethylmenaquinone 8 + glycolate → 2-Demethylmenaquinol 8 + glyoxylate | cytosol | 1.1.3.15 | HMPREF1084_RS06550 and unknown genes | -
TARTD: L(+)-tartrate dehydratase | L-tartrate → H2O + Oxaloacetate | cytosol | 4.2.1.32 | HMPREF1084_RS17920 or HMPREF1084_RS17915 | -

Genes: HMPREF1084_RS13665, HMPREF1084_RS13565, HMPREF1084_RS10070, HMPREF1084_RS07850, HMPREF1084_RS06960, HMPREF1084_RS06550, WP_002582715.1, WP_002579698.1, HMPREF1084_RS03315, HMPREF1084_RS17920, HMPREF1084_RS17915, HMPREF1084_RS09365